One subsystem of miBC2022_Adlercreutzia_murintestinalis_DSM112345-draft (thh32/MiMiC2), a genome-scale metabolic model of an organism or community that the file does not name: 10 reactions and 6 genes.

1. glutamate racemase, EC 5.1.1.3
   L-Glutamate ⇌ D-Glutamate  (cytosol)
   Genes: NODE_3_length_125687_cov_15.087445_10533_11363
   KEGG R00260; MetaNetX MNXR100288

2. UDP-N-acetylmuramoyl-L-alanine:D-glutamate ligase(ADP-forming), EC 6.3.2.9
   ATP + D-Glutamate + UDP-N-acetylmuramoyl-L-alanine → H+ + ADP + Phosphate + UDP-N-acetylmuramoyl-L-alanyl-D-glutamate  (cytosol)
   KEGG R02783; MetaNetX MNXR105038

3. UDP-N-acetylmuramoyl-L-alanyl-D-glutamate:(L)-meso-2,6-diaminoheptanedioate gamma-ligase (ADP-forming), EC 6.3.2.13
   ATP + meso-2,6-Diaminopimelate + UDP-N-acetylmuramoyl-L-alanyl-D-glutamate → H+ + ADP + Phosphate + UDP-N-acetylmuramoyl-L-alanyl-D-gamma-glutamyl-meso-2-6-diaminopimelate  (cytosol)
   Genes: NODE_2_length_128759_cov_15.094683_100798_102141
   KEGG R02788; MetaNetX MNXR107722

4. UDP-N-acetylmuramoyl-L-alanyl-D-glutamyl-meso-2,6-diaminoheptanedioate:D-alanyl-D-alanine ligase(ADP-forming), EC 6.3.2.10
   ATP + Ala-Ala + UDP-N-acetylmuramoyl-L-alanyl-D-gamma-glutamyl-meso-2-6-diaminopimelate → H+ + ADP + Phosphate + UDP-N-acetylmuramoyl-L-alanyl-D-glutamyl-6-carboxy-L-lysyl-D-alanyl- D-alanine  (cytosol)
   KEGG R04617; MetaNetX MNXR109004

5. Phosphoenolpyruvate:UDP-N-acetyl-D-glucosamine 1-carboxyvinyl-transferase, EC 2.5.1.7
   Phosphoenolpyruvate + UDP-N-acetylglucosamine → Phosphate + UDP-N-acetylglucosamine enolpyruvate  (cytosol)
   Genes: NODE_5_length_114693_cov_14.935855_89401_90642
   KEGG R00660; MetaNetX MNXR105032

6. UDP-N-acetylmuramate:NADP+ oxidoreductase, EC 1.3.1.98, 1.1.1.158
   H+ + NADH + UDP-N-acetylglucosamine enolpyruvate → NAD + UDP-MurNAc  (cytosol)
   Genes: NODE_9_length_89187_cov_16.602491_8456_9319
   MetaNetX MNXR108012

7. UDP-N-acetylmuramate:L-alanine ligase (ADP-forming), EC 6.3.2.8
   ATP + L-Alanine + UDP-MurNAc → H+ + ADP + Phosphate + UDP-N-acetylmuramoyl-L-alanine  (cytosol)
   Genes: NODE_9_length_89187_cov_16.602491_7024_8391
   MetaNetX MNXR105039

8. UDP-N-acetylmuramate:NADP+ oxidoreductase, EC 1.3.1.98, 1.1.1.158
   H+ + NADPH + UDP-N-acetylglucosamine enolpyruvate → NADP + UDP-MurNAc  (cytosol)
   Genes: NODE_9_length_89187_cov_16.602491_8456_9319
   MetaNetX MNXR105041

9. D-AlanineD-Alanine ligase (ADP-forming), EC 6.3.2.4
   ATP + 2 D-Alanine → H+ + ADP + Phosphate + Ala-Ala  (cytosol)
   Genes: NODE_16_length_57780_cov_17.549400_44737_45687
   KEGG R01150; MetaNetX MNXR95678

10. UDP-N-acetylmuramoyl-L-alanyl-D-glutamyl-L-lysine:alanyl-D-alanine ligase (ADP-forming), EC 6.3.2.10
   ATP + Ala-Ala + UDP-N-acetylmuramoyl-L-alanyl-D-glutamyl-L-lysine → H+ + ADP + Phosphate + UDP-N-acetylmuramoyl-L-alanyl-D-glutamyl-L-lysyl-D-alanyl-D-alanine  (cytosol)

Genes: NODE_3_length_125687_cov_15.087445_10533_11363, NODE_5_length_114693_cov_14.935855_89401_90642, NODE_16_length_57780_cov_17.549400_44737_45687, NODE_2_length_128759_cov_15.094683_100798_102141, NODE_9_length_89187_cov_16.602491_8456_9319, NODE_9_length_89187_cov_16.602491_7024_8391

Subsystem: UDP-N-acetylmuramoyl-pentapeptide biosynthesis I (meso-diaminopimelate containing)